AGORA2 Vibrio parahaemolyticus 10329: Citric acid cycle
Organism: Vibrio parahaemolyticus 10329
23 reactions and 21 genes.

1. succinate dehyrdogenase (SUCD4), EC 1.3.99.1
   FADH2 + Ubiquinone-8 <-> FAD + Ubiquinol-8  (cytosol)
   Genes: ((LG43_RS09735 or LG43_RS07835) and (LG43_RS09740 or LG43_RS07840)) or LG43_RS07850 or LG43_RS07845
   MetaNetX MNXR84240

2. 3-Carboxy-1-hydroxypropyl-ThPP:lipoamide (3CARLPDH), EC 1.2.4.2
   3-Carboxy-1-hydroxypropyl-ThPP + lipoamide <-> S-Succinyldihydrolipoamide + Thiamine diphosphate  (cytosol)
   Genes: LG43_RS07830
   MetaNetX MNXR79613

3. 2-oxoglutarate dehydrogenase (r0163c), EC 1.2.4.2
   2-Oxoglutarate + H+ + Thiamine diphosphate -> 3-Carboxy-1-hydroxypropyl-ThPP + CO2  (cytosol)
   Genes: LG43_RS07830
   MetaNetX MNXR70375

4. aconitase (half-reaction A, Citrate hydro-lyase) (ACONTa), EC 4.2.1.3
   Citrate <-> cis-Aconitate + H2O  (cytosol)
   Genes: LG43_RS00805 or (LG43_RS00805 and unknown gene)
   MetaNetX MNXR443

5. aconitase (half-reaction B, Isocitrate hydro-lyase) (ACONTb), EC 4.2.1.3
   cis-Aconitate + H2O <-> Isocitrate  (cytosol)
   Genes: LG43_RS00805 or (LG43_RS00805 and unknown gene)
   MetaNetX MNXR30609

6. isocitrate dehydrogenase NAD irreversible (ICDHxi)
   Isocitrate + NAD+ -> 2-Oxoglutarate + CO2 + NADH  (cytosol)

7. 2-oxoglutarate synthase (rev) (OOR2r), EC 1.2.7.3
   CO2 + Reduced ferredoxin + Succinyl-CoA <-> 2-Oxoglutarate + CoA + Oxidized ferredoxin + H+  (cytosol)
   Genes: LG43_RS19465 or LG43_RS19460
   MetaNetX MNXR84838

8. Isocitrate Dehydrogenase (NADP) (ICDHy), EC 1.1.1.42
   Isocitrate + NADP+ -> 2-Oxoglutarate + CO2 + NADPH  (cytosol)

9. Isocitrate lyase (ICL), EC 4.1.3.1
   Isocitrate -> glyoxylate + Succinate  (cytosol)
   Genes: LG43_RS09115
   MetaNetX MNXR31733

10. succinate dehydrogenase (SUCD1), EC 1.3.5.2
   FAD + Succinate <-> FADH2 + Fumarate  (cytosol)
   Genes: LG43_RS07850 or LG43_RS07845 or (unknown gene and (LG43_RS09740 or LG43_RS07840) and (LG43_RS07835 or LG43_RS09735)) or LG43_RS09725 or LG43_RS09730
   MetaNetX MNXR82874

11. fumarate reductase (FRD2), EC 1.3.99.1
   Fumarate + Menaquinol 8 -> Menaquinone 8 + Succinate  (cytosol)
   Genes: (LG43_RS07840 or LG43_RS09740) or (LG43_RS07850 and LG43_RS09725 and LG43_RS09730 and unknown genes and LG43_RS07845) or ((LG43_RS09740 or LG43_RS07840) and (LG43_RS07835 or LG43_RS09735))
   MetaNetX MNXR26704

12. succinate dehydrogenase (irreversible) (SUCDi), EC 1.3.5.2
   Ubiquinone-8 + Succinate -> Fumarate + Ubiquinol-8  (cytosol)
   Genes: (LG43_RS07840 or LG43_RS09740) or (LG43_RS07850 and LG43_RS09725 and LG43_RS09730 and LG43_RS07845 and unknown genes or ((LG43_RS09735 or LG43_RS07835) and (LG43_RS09740 or LG43_RS07840))
   MetaNetX MNXR69008

13. fumarate reductase (FRD3), EC 1.3.99.1
   2-Demethylmenaquinol 8 + Fumarate -> 2-Demethylmenaquinone 8 + Succinate  (cytosol)
   Genes: (LG43_RS07840 or LG43_RS09740) or unknown genes and LG43_RS07845 and LG43_RS09730 and LG43_RS07850 and LG43_RS09725) or ((LG43_RS09740 or LG43_RS07840) and (LG43_RS07835 or LG43_RS09735))
   MetaNetX MNXR69006

14. succinyl-CoA synthetase (ADP-forming) (SUCOAS), EC 6.2.1.5
   ATP + CoA + Succinate <-> ADP + phosphate + Succinyl-CoA  (cytosol)
   Genes: LG43_RS07815 and LG43_RS07820
   MetaNetX MNXR4958

15. succinyl-CoA:enzyme N6-(dihydrolipoyl)lysine S-succinyltransferase, irreversible (r0556ci)
   dihydrolipoamide + Succinyl-CoA -> S-Succinyldihydrolipoamide + CoA  (cytosol)
   Genes: LG43_RS07825

16. fumarate reductase (FRD7), EC 1.3.99.1
   Fumarate + Ubiquinol-8 -> Ubiquinone-8 + Succinate  (cytosol)

17. Fumarase (FUM), EC 4.2.1.2
   Fumarate + H2O <-> L-malate  (cytosol)
   Genes: LG43_RS03735 or LG43_RS09585
   Rhea 12463; KEGG R01082; MetaNetX MNXR99705

18. Malate Dehydrogenase (MDH), EC 1.1.1.299, 1.1.1.37
   L-malate + NAD+ <-> H+ + NADH + Oxaloacetate  (cytosol)
   Genes: LG43_RS11920
   Rhea 21435; KEGG R00342; MetaNetX MNXR101439

19. citrate synthase (CS), EC 2.3.3.1, 2.3.3.16, 2.3.3.3
   Acetyl-CoA + H2O + Oxaloacetate -> Citrate + CoA + H+  (cytosol)

20. Citrate Lyase (CITL), EC 4.1.3.6
   Citrate -> Acetate + Oxaloacetate  (cytosol)
   Rhea 10763; KEGG R00362; MetaNetX MNXR96731

21. Oxaloacetate synthase, reversible (OAASr), EC 2.3.3.1, 2.3.3.3, 4.1.3.7
   Citrate + CoA + H+ <-> Acetyl-CoA + H2O + Oxaloacetate  (cytosol)
   Genes: LG43_RS07855
   MetaNetX MNXR1298

22. phosphoenolpyruvate carboxykinase (PPCK), EC 4.1.1.49
   ATP + Oxaloacetate -> ADP + CO2 + Phosphoenolpyruvate  (cytosol)

23. malic enzyme (NAD) (ME1), EC 1.1.1.38
   L-malate + NAD+ -> CO2 + NADH + Pyruvate  (cytosol)
   Genes: LG43_RS05920
   MetaNetX MNXR3470